AGORA 1.03 Pseudomonas nitroreducens HBP1: Unassigned
Organism: Pseudomonas nitroreducens HBP1
5 reactions and 8 genes.

1. Propanoate:CoA ligase (AMP-forming) irreversible (r0318i)
   ATP + proton + propionate -> Propinol adenylate + Diphosphate  (cytosol)
   Genes: g.214879.CDS.5264 or g.214879.CDS.4077

2. Propinol Adenylate:Coa Ligase (AMP-Forming) Ec:6.2.1.17 Ec:6.2.1.1 (r0220)
   Propinol adenylate + Coenzyme A <-> AMP + proton + Propanoyl-CoA  (cytosol)
   Genes: g.214879.CDS.5264 or g.214879.CDS.4077

3. ATP:(R)-Glycerate 3-Phosphotransferase Ec:2.7.1.31 (r0339)
   ATP + D-glycerate -> 3-Phospho-D-glycerate + ADP + proton  (cytosol)
   Genes: g.214879.CDS.1581 or (g.214879.CDS.7199 or g.214879.CDS.4464) or g.214879.CDS.6265

4. Isocitrate:NADP+ Oxidoreductase (Decarboxylating) Ec:1.1.1.42 (r0422)
   Isocitrate + Nicotinamide adenine dinucleotide phosphate <-> oxalatosuccinate(3-) + proton + Nicotinamide adenine dinucleotide phosphate - reduced  (cytosol)
   Genes: g.214879.CDS.4109 or g.214879.CDS.4209

5. Oxalosuccinate:NADP+ Oxidoreductase (Decarboxylating) Ec:1.1.1.42 (r0082)
   oxalatosuccinate(3-) + proton -> 2-Oxoglutarate + carbon dioxide  (cytosol)
   Genes: g.214879.CDS.4209 or g.214879.CDS.4109

Genes: g.214879.CDS.4209, g.214879.CDS.4109, g.214879.CDS.5264, g.214879.CDS.4077, g.214879.CDS.1581, g.214879.CDS.7199, g.214879.CDS.4464, g.214879.CDS.6265